A KEGG organism pathway
Organism: Mycobacterium canettii CIPT 140070010 (Prokaryotes > Bacteria > Actinomycetota > Mycobacterium)
Derived from the reference map by orthology, which does not show that the pathway is active here.

Interactions and regulation (reference wiring, genes placed by orthology):
  iscS activates cysA/sseA/sseB.
  moaD/moaX/BN42_21244 [moaD] binds moeB/BN42_41149 [moeZR].
  moaD/moaX/BN42_21244 [moaD] activates moaE/moaX.
  iscS activates moeB/BN42_41149 [moeZR].

Genes:
  iscS (BN42_41028): Putative cysteine desulfurase IscS (NifS protein homolog) (nitrogenase metalloclusters biosynthesis protein NifS) [K04487; EC 2.8.1.7]
  cysA (BN42_41150): Putative thiosulfate sulfurtransferase CysA2 (rhodanese-like protein) (thiosulfate cyanide transsulfurase) (thiosulfate thiotransferase) [K01011; EC 2.8.1.1, 2.8.1.2]
  sseA (BN42_41341): Putative thiosulfate sulfurtransferase SseA (rhodanese) (thiosulfate cyanide transsulfurase) (thiosulfate thiotransferase) [K01011; EC 2.8.1.1, 2.8.1.2]
  cysA (BN42_20577): Putative thiosulfate sulfurtransferase CysA2 (rhodanese-like protein) (thiosulfate cyanide transsulfurase) (thiosulfate thiotransferase) [K01011; EC 2.8.1.1, 2.8.1.2]
  sseB (BN42_40210): Putative thiosulfate sulfurtransferase SseB [K01011; EC 2.8.1.1, 2.8.1.2]
  trmU (BN42_41027): Putative tRNA (5-methylaminomethyl-2-thiouridylate)-methyltransferase TrmU [K00566; EC 2.8.1.13]
  moaE (BN42_20650): Putative molybdenum cofactor biosynthesis protein E2 MoaE2 (molybdopterin converting factor large subunit) (molybdopterin [MPT] converting factor, subunit 2) [K03635; EC 2.8.1.12]
  moaE (BN42_41152): Putative molybdenum cofactor biosynthesis protein E MoaE1 (molybdopterin converting factor large subunit) (molybdopterin [MPT] converting factor, subunit 2) [K03635; EC 2.8.1.12]
  moaA (BN42_41142): Putative molybdenum cofactor biosynthesis protein A MoaA1 [K03639; EC 4.1.99.22]
  moaA (BN42_20653): Molybdopterin biosynthesis protein A [K03639; EC 4.1.99.22]
  moaA1 (BN42_41387): Molybdopterin cofactor biosynthesis protein A [K03639; EC 4.1.99.22]
  BN42_21244: Conserved protein of unknown function, 9.5 kDa culture filtrate antigen cfp10A [K03636]
  moaD (BN42_20652): Putative molybdenum cofactor biosynthesis protein D 2 MoaD2 (molybdopterin converting factor small subunit) (molybdopterin [MPT] converting factor, subunit 1) [K03636]
  moaX (BN42_41384): Putative Moad-MoaE fusion protein MoaX [K21142; EC 2.8.1.12]
  moeB (BN42_41249): Putative molybdopterin biosynthesis-like protein MoeZ [K21147; EC 2.7.7.80, 2.7.7.-, 2.8.1.11, 2.8.1.-]
  BN42_41149: Putative molybdenum cofactor biosynthesis protein MoeB [K21147; EC 2.7.7.80, 2.7.7.-, 2.8.1.11, 2.8.1.-]
  moaC (BN42_41144): Putative molybdenum cofactor biosynthesis protein C MoaC1 [K03637; EC 4.6.1.17]
  moaC (BN42_20648): Putative molybdenum cofactor biosynthesis protein C 2 MoaC2 [K03637; EC 4.6.1.17]
  moaC (BN42_41385): Molybdenum cofactor biosynthesis protein C3 MoaC3 [K03637; EC 4.6.1.17]
  thiS (BN42_20137): Putative protein ThiS [K03154]
  cysM (BN42_21245): Putative cysteine synthase B CysM (CSase B) (O-acetylserine sulfhydrylase B) (O-acetylserine (thiol)-lyase B) [K21148; EC 2.5.1.113]
  BN42_21243: Conserved protein of unknown function [K21140; EC 3.13.1.6]

The pathway described above: Sulfur relay system - Mycobacterium canettii CIPT 140070010
KEGG pathway mcx04122
Class: Genetic Information Processing > Folding, sorting and degradation

Ubiquitin and ubiquitin-like proteins (Ubls) are signalling messengers that control many cellular functions, such as cell proliferation, apoptosis, and DNA repair. It is suggested that Ub-protein modification evolved from prokaryotic sulfurtransfer systems. Molybdenum cofactor (Moco) and thiamin are sulfur-containing cofactors whose biosynthesis includes a key sulfur transfer step that uses unique sulfur carrier proteins, MoaD and ThiS. Ubiquitin, MoaD, and ThiS are all structurally related proteins whose C-termini are activated through adenylation by homologous E1-like enzymes. s2T biosynthesis may share similar chemistry with Moco and thiamin synthesis. In Saccharomyces cerevisiae, Urm1 and Uba4 function as part of a ubl protein conjugation system, though they have sequence homology to bacterial sulfur-transfer enzymes and the ability to function in sulfur transfer.
